Carotenoid biosynthesis - Corynebacterium pseudotuberculosis 48252
KEGG pathway cpse00906
Organism: Corynebacterium pseudotuberculosis 48252 (Prokaryotes > Bacteria > Actinomycetota > Corynebacterium)
Derived from the reference map by orthology, which does not show that the pathway is active here.
Class: Metabolism > Metabolism of terpenoids and polyketides

Reactions
  Geranylgeranyl diphosphate => Prephytoene diphosphate. 2 Geranylgeranyl diphosphate <=> Diphosphate + Prephytoene diphosphate (R02065, EC 2.5.1.32). Catalysed by 15-cis-phytoene synthase: CPTA_00490.
  Prephytoene diphosphate => 15-cis-Phytoene. Prephytoene diphosphate <=> Diphosphate + 15-cis-Phytoene (R04218, EC 2.5.1.32). Catalysed by 15-cis-phytoene synthase: CPTA_00490.
  Prephytoene diphosphate => 15-cis-Phytoene. Prephytoene diphosphate <=> all-trans-Phytoene + Diphosphate (R07270, EC 2.5.1.32). Catalysed by 15-cis-phytoene synthase: CPTA_00490.
